One subsystem of AGORA2 Lachnoclostridium nov ERR2221158, a genome-scale metabolic model of Lachnoclostridium nov ERR2221158, version 2.01: 46 reactions and 39 genes.
Reactions are grouped by the subsystem they have in other AGORA2 strains.

1. Adenylate Kinase, EC 2.7.4.3
   AMP + ATP ⇌ 2 ADP  (cytoplasm)
   Genes: ERR2221158.contigs.RAST.CDS.3315
   Rhea 12976; KEGG R00127; MetaNetX MNXR95450

2. ADPribose Diphosphatase, EC 3.6.1.13
   ADPribose + H2O → AMP + 2 H+ + alpha-D-Ribose 5-phosphate  (cytoplasm)
   Genes: ERR2221158.contigs.RAST.CDS.2392 or ERR2221158.contigs.RAST.CDS.1065
   MetaNetX MNXR95480

3. Adenylosuccinate Synthase, EC 6.3.4.4
   L-aspartate + GTP + IMP → N6-(1,2-Dicarboxyethyl)-AMP + GDP + 2 H+ + phosphate  (cytoplasm)
   Genes: ERR2221158.contigs.RAST.CDS.1071
   Rhea 15756; KEGG R01135; MetaNetX MNXR95495

4. 3, 5-Bisphosphate Nucleotidase, EC 3.1.3.7, 3.1.3.97
   H2O + adenosine 3,5-bismonophosphate(4-) → AMP + phosphate  (cytoplasm)
   Rhea 10043; KEGG R00188; MetaNetX MNXR96321

5. ATPcytidine 5-Phosphotransferase, EC 2.7.1.213, 2.7.1.48
   ATP + Cytidine → ADP + CMP + H+  (cytoplasm)
   Genes: ERR2221158.contigs.RAST.CDS.3105
   Rhea 24677; KEGG R00513; MetaNetX MNXR97041

6. cytidine kinase (GTP), EC 2.7.1.213, 2.7.1.48
   Cytidine + GTP → CMP + GDP + H+  (cytoplasm)
   Genes: ERR2221158.contigs.RAST.CDS.3105
   Rhea 28165; KEGG R00517; MetaNetX MNXR97042

7. ITPcytidine 5-phosphotransferase, EC 2.7.4.14
   Cytidine + ITP(3-) → CMP + H+ + IDP(3-)  (cytoplasm)
   Genes: ERR2221158.contigs.RAST.CDS.2947 or ERR2221158.contigs.RAST.CDS.3451 or ERR2221158.contigs.RAST.CDS.250 or ERR2221158.contigs.RAST.CDS.544 or ERR2221158.contigs.RAST.CDS.2785 or ERR2221158.contigs.RAST.CDS.2924 or ERR2221158.contigs.RAST.CDS.3007
   MetaNetX MNXR73711

8. Cytidylate Kinase (CMP), EC 2.7.4.14, 2.7.4.25
   ATP + CMP ⇌ ADP + CDP  (cytoplasm)
   Genes: ERR2221158.contigs.RAST.CDS.2785 or ERR2221158.contigs.RAST.CDS.2924 or ERR2221158.contigs.RAST.CDS.3007 or ERR2221158.contigs.RAST.CDS.3451 or ERR2221158.contigs.RAST.CDS.2947 or ERR2221158.contigs.RAST.CDS.250 or ERR2221158.contigs.RAST.CDS.544
   Rhea 11603; KEGG R00512; MetaNetX MNXR97047

9. Ribonucleoside-Diphosphate Reductase (CDP), EC 1.17.4.1
   CDP + Reduced thioredoxin → dCDP + H2O + Oxidized thioredoxin  (cytoplasm)
   Genes: ERR2221158.contigs.RAST.CDS.546 or ERR2221158.contigs.RAST.CDS.547
   KEGG R02024; MetaNetX MNXR104064

10. Cytidylate Kinase (dCMP), EC 2.7.4.13, 2.7.4.14, 2.7.4.25
   ATP + dCMP ⇌ ADP + dCDP  (cytoplasm)
   Genes: ERR2221158.contigs.RAST.CDS.544 or ERR2221158.contigs.RAST.CDS.3451 or ERR2221158.contigs.RAST.CDS.250 or ERR2221158.contigs.RAST.CDS.2947 or ERR2221158.contigs.RAST.CDS.2924 or ERR2221158.contigs.RAST.CDS.3007 or ERR2221158.contigs.RAST.CDS.2785
   Rhea 25097; KEGG R01665; MetaNetX MNXR97053

11. Deoxyguanylate Kinase (dGMP:ATP), EC 2.7.4.12, 2.7.4.13, 2.7.4.8
   ATP + dGMP ⇌ ADP + dGDP  (cytoplasm)
   Genes: ERR2221158.contigs.RAST.CDS.1286 or ERR2221158.contigs.RAST.CDS.3768
   Rhea 12700; KEGG R02090; MetaNetX MNXR97320

12. Deoxyuridine Phosphorylase, EC 2.4.2.1, 2.4.2.2, 2.4.2.3, 2.4.2.4
   Deoxyuridine + phosphate ⇌ 2-Deoxy-D-ribose 1-phosphate + uracil  (cytoplasm)
   Genes: ERR2221158.contigs.RAST.CDS.3748 or ERR2221158.contigs.RAST.CDS.1980
   Rhea 22827; KEGG R02484; MetaNetX MNXR97818

13. IMP Dehydrogenase, EC 1.1.1.205
   H2O + IMP + NAD+ → H+ + NADH + Xanthosine 5-phosphate  (cytoplasm)
   Genes: ERR2221158.contigs.RAST.CDS.2984 or ERR2221158.contigs.RAST.CDS.5059
   Rhea 11711; KEGG R01130; MetaNetX MNXR100830

14. GMP Synthase, EC 6.3.5.2
   ATP + L-glutamine + H2O + Xanthosine 5-phosphate → AMP + L-glutamate + GMP + 2 H+ + Diphosphate  (cytoplasm)
   Genes: ERR2221158.contigs.RAST.CDS.3647 or ERR2221158.contigs.RAST.CDS.2827 or ERR2221158.contigs.RAST.CDS.3546
   Rhea 11683; KEGG R01231; MetaNetX MNXR100384

15. Guanylate Kinase (GMP:ATP), EC 2.7.4.8
   ATP + GMP ⇌ ADP + GDP  (cytoplasm)
   Genes: ERR2221158.contigs.RAST.CDS.3768 or ERR2221158.contigs.RAST.CDS.1286
   Rhea 20783; KEGG R00332; MetaNetX MNXR100144

16. guanylate kinase (GMPdATP), EC 2.7.4.8
   dATP + GMP ⇌ dADP + GDP  (cytoplasm)
   Genes: ERR2221158.contigs.RAST.CDS.3768 or ERR2221158.contigs.RAST.CDS.1286
   MetaNetX MNXR69139

17. ATP:AMP Phosphotransferase Ec:2.7.4.11
   ATP + dAMP(2-) ⇌ ADP + dADP  (cytoplasm)
   Genes: ERR2221158.contigs.RAST.CDS.3315
   MetaNetX MNXR68634

18. 5-Nucleotidase (GMP), EC 3.1.3.5
   GMP + H2O → Guanosine + phosphate  (cytoplasm)
   Genes: ERR2221158.contigs.RAST.CDS.4575
   Rhea 27717; KEGG R01227; MetaNetX MNXR100381

19. Guanosine ribohydrolase, EC 3.2.2.1
   Guanosine + H2O → Guanine + D-ribose  (cytoplasm)
   Genes: ERR2221158.contigs.RAST.CDS.3346 or ERR2221158.contigs.RAST.CDS.1981 or ERR2221158.contigs.RAST.CDS.1798
   MetaNetX MNXR69180

20. 5-Nucleotidase (XMP), EC 3.1.3.5
   H2O + Xanthosine 5-phosphate → phosphate + xanthosine  (cytoplasm)
   Genes: ERR2221158.contigs.RAST.CDS.4575
   Rhea 28533; KEGG R02719; MetaNetX MNXR102029

21. Purine-Nucleoside Phosphorylase (Xanthosine), EC 2.4.2.-, 2.4.2.1
   phosphate + xanthosine ⇌ alpha-D-Ribose 1-phosphate + Xanthine  (cytoplasm)
   Genes: ERR2221158.contigs.RAST.CDS.1980 or ERR2221158.contigs.RAST.CDS.3748
   Rhea 27641; KEGG R02297; MetaNetX MNXR103349

22. Purine-Nucleoside Phosphorylase (Adenosine), EC 2.4.2.1
   Adenosine + phosphate ⇌ Adenine + alpha-D-Ribose 1-phosphate  (cytoplasm)
   Genes: ERR2221158.contigs.RAST.CDS.1980 or ERR2221158.contigs.RAST.CDS.3748
   Rhea 27645; KEGG R01561; MetaNetX MNXR103343

23. adenine deaminase, EC 3.5.4.2
   Adenine + H2O + H+ → Hypoxanthine + Ammonium  (cytoplasm)
   Genes: ERR2221158.contigs.RAST.CDS.3203 or ERR2221158.contigs.RAST.CDS.3202 or ERR2221158.contigs.RAST.CDS.1997
   Rhea 23691; KEGG R01244; MetaNetX MNXR95443

24. hypoxanthine dehydrogenase, EC 1.17.1.4
   H2O + Hypoxanthine + NAD+ → H+ + NADH + Xanthine  (cytoplasm)
   Genes: ERR2221158.contigs.RAST.CDS.2519 or ERR2221158.contigs.RAST.CDS.2503 or ERR2221158.contigs.RAST.CDS.2504 or ERR2221158.contigs.RAST.CDS.2505
   Rhea 24673; KEGG R01768; MetaNetX MNXR100747

25. Xanthosine hydrolase, EC 3.2.2.8
   H2O + xanthosine → D-ribose + Xanthine  (cytoplasm)
   Genes: ERR2221158.contigs.RAST.CDS.3346 or ERR2221158.contigs.RAST.CDS.1798 or ERR2221158.contigs.RAST.CDS.1981
   MetaNetX MNXR70077

26. Inosine hydrolase, EC 3.2.2.8
   H2O + Inosine → Hypoxanthine + D-ribose  (cytoplasm)
   Genes: ERR2221158.contigs.RAST.CDS.1798 or ERR2221158.contigs.RAST.CDS.1981 or ERR2221158.contigs.RAST.CDS.3346
   MetaNetX MNXR69281

27. Nucleoside-Diphosphate Kinase (ATP:GDP), EC 2.7.4.6
   ATP + GDP ⇌ ADP + GTP  (cytoplasm)
   Rhea 27689; KEGG R00330; MetaNetX MNXR96119

28. Nucleoside-Diphosphate Kinase (ATP:UDP), EC 2.7.4.6
   ATP + UDP ⇌ ADP + UTP  (cytoplasm)
   Rhea 25101; KEGG R00156; MetaNetX MNXR101935

29. CTP Synthase (NH3), EC 6.3.4.2
   ATP + Ammonium + UTP → ADP + CTP + 2 H+ + phosphate  (cytoplasm)
   Genes: ERR2221158.contigs.RAST.CDS.4747
   Rhea 16600; KEGG R00571; MetaNetX MNXR96944

30. ribonucleoside-triphosphate reductase (CTP), EC 1.17.4.2
   CTP + Reduced thioredoxin → dCTP + H2O + Oxidized thioredoxin  (cytoplasm)
   Genes: ERR2221158.contigs.RAST.CDS.1094 or ERR2221158.contigs.RAST.CDS.1627
   KEGG R02022; MetaNetX MNXR104076

31. UTPcytidine 5-phosphotransferase, EC 2.7.1.48
   Cytidine + UTP → CMP + H+ + UDP  (cytoplasm)
   Genes: ERR2221158.contigs.RAST.CDS.3105
   MetaNetX MNXR73672

32. ribonucleoside-triphosphate reductase (UTP), EC 1.17.4.2
   Reduced thioredoxin + UTP → dUTP + H2O + Oxidized thioredoxin  (cytoplasm)
   Genes: ERR2221158.contigs.RAST.CDS.1094 or ERR2221158.contigs.RAST.CDS.1627
   KEGG R02023; MetaNetX MNXR104079

33. 5-Nucleotidase (dAMP), EC 3.1.3.5, 3.1.3.89
   dAMP(2-) + H2O → 2-deoxyadenosine + phosphate  (cytoplasm)
   Genes: ERR2221158.contigs.RAST.CDS.4575
   Rhea 29374; KEGG R02088; MetaNetX MNXR102036

34. 5-Nucleotidase (AMP), EC 3.1.3.5
   AMP + H2O → Adenosine + phosphate  (cytoplasm)
   Genes: ERR2221158.contigs.RAST.CDS.4575
   Rhea 29378; KEGG R00183; MetaNetX MNXR102037

35. 5-Nucleotidase (dGMP), EC 3.1.3.5, 3.1.3.89
   dGMP + H2O → Deoxyguanosine + phosphate  (cytoplasm)
   Genes: ERR2221158.contigs.RAST.CDS.4575
   Rhea 29382; KEGG R01968; MetaNetX MNXR102038

36. Ribonucleoside-Diphosphate Reductase (ADP), EC 1.17.4.1
   ADP + Reduced thioredoxin → dADP + H2O + Oxidized thioredoxin  (cytoplasm)
   Genes: ERR2221158.contigs.RAST.CDS.546 or ERR2221158.contigs.RAST.CDS.547
   KEGG R02017; MetaNetX MNXR104060

37. Ribonucleoside-Diphosphate Reductase (GDP), EC 1.17.4.1
   GDP + Reduced thioredoxin → dGDP + H2O + Oxidized thioredoxin  (cytoplasm)
   Genes: ERR2221158.contigs.RAST.CDS.546 or ERR2221158.contigs.RAST.CDS.547
   KEGG R02019; MetaNetX MNXR104062

38. Ribonucleoside-Diphosphate Reductase (UDP), EC 1.17.4.1
   Reduced thioredoxin + UDP → dUDP + H2O + Oxidized thioredoxin  (cytoplasm)
   Genes: ERR2221158.contigs.RAST.CDS.546 or ERR2221158.contigs.RAST.CDS.547
   KEGG R02018; MetaNetX MNXR104066

39. ribonucleoside-triphosphate reductase (ATP), EC 1.17.4.2
   ATP + Reduced thioredoxin → dATP + H2O + Oxidized thioredoxin  (cytoplasm)
   Genes: ERR2221158.contigs.RAST.CDS.1627 or ERR2221158.contigs.RAST.CDS.1094
   KEGG R02014; MetaNetX MNXR104070

40. ribonucleoside-triphosphate reductase (GTP), EC 1.17.4.2
   GTP + Reduced thioredoxin → dGTP + H2O + Oxidized thioredoxin  (cytoplasm)
   Genes: ERR2221158.contigs.RAST.CDS.1627 or ERR2221158.contigs.RAST.CDS.1094
   KEGG R02020; MetaNetX MNXR104073

41. Nucleoside triphosphate tripolyhydrolase, EC 3.1.5.1
   dGTP + H2O → Deoxyguanosine + triphosphate(5-)  (cytoplasm)
   Genes: ERR2221158.contigs.RAST.CDS.1274
   MetaNetX MNXR69563

42. adenylate kinase (Inorganic triphosphate), EC 2.7.4.3
   AMP + triphosphate(5-) ⇌ ADP + Diphosphate  (cytoplasm)
   Genes: ERR2221158.contigs.RAST.CDS.3315
   MetaNetX MNXR480

43. Thymidylate Synthase, EC 2.1.1.45
   dUMP + 5,10-Methylenetetrahydrofolate → 7,8-Dihydrofolate + dTMP  (cytoplasm)
   Genes: ERR2221158.contigs.RAST.CDS.2458
   KEGG R02101; MetaNetX MNXR104889

44. DTMP Kinase, EC 2.7.4.12, 2.7.4.13, 2.7.4.9
   ATP + dTMP → ADP + dTDP  (cytoplasm)
   Rhea 13520; KEGG R02094; MetaNetX MNXR97804

45. Nucleoside-Diphosphate Kinase (ATP:dTDP), EC 2.7.4.6
   ATP + dTDP ⇌ ADP + dTTP  (cytoplasm)
   Rhea 27685; KEGG R02093; MetaNetX MNXR101937

46. UMP Kinase, EC 2.7.4.14, 2.7.4.22, 2.7.4.4
   ATP + UMP ⇌ ADP + UDP  (cytoplasm)
   KEGG R00158; MetaNetX MNXR105118

Genes: ERR2221158.contigs.RAST.CDS.3203, ERR2221158.contigs.RAST.CDS.3202, ERR2221158.contigs.RAST.CDS.1997, ERR2221158.contigs.RAST.CDS.3315, ERR2221158.contigs.RAST.CDS.2392, ERR2221158.contigs.RAST.CDS.1065, ERR2221158.contigs.RAST.CDS.1071, ERR2221158.contigs.RAST.CDS.4747, ERR2221158.contigs.RAST.CDS.3105, ERR2221158.contigs.RAST.CDS.2947, ERR2221158.contigs.RAST.CDS.3451, ERR2221158.contigs.RAST.CDS.250, ERR2221158.contigs.RAST.CDS.544, ERR2221158.contigs.RAST.CDS.2785, ERR2221158.contigs.RAST.CDS.2924, ERR2221158.contigs.RAST.CDS.3007, ERR2221158.contigs.RAST.CDS.1286, ERR2221158.contigs.RAST.CDS.3768, ERR2221158.contigs.RAST.CDS.3748, ERR2221158.contigs.RAST.CDS.1980, ERR2221158.contigs.RAST.CDS.3647, ERR2221158.contigs.RAST.CDS.2827, ERR2221158.contigs.RAST.CDS.3546, ERR2221158.contigs.RAST.CDS.3346, ERR2221158.contigs.RAST.CDS.1981, ERR2221158.contigs.RAST.CDS.1798, ERR2221158.contigs.RAST.CDS.2519, ERR2221158.contigs.RAST.CDS.2503, ERR2221158.contigs.RAST.CDS.2504, ERR2221158.contigs.RAST.CDS.2505, ERR2221158.contigs.RAST.CDS.2984, ERR2221158.contigs.RAST.CDS.5059, ERR2221158.contigs.RAST.CDS.4575, ERR2221158.contigs.RAST.CDS.1274, ERR2221158.contigs.RAST.CDS.546, ERR2221158.contigs.RAST.CDS.547, ERR2221158.contigs.RAST.CDS.1627, ERR2221158.contigs.RAST.CDS.1094, ERR2221158.contigs.RAST.CDS.2458

Subsystem: Nucleotide interconversion